One subsystem of No description (dengxiao01/model_contorl), a genome-scale metabolic model of Aquifex aeolicus VF5: 3 reactions and 2 genes.
The model file names no subsystems; reactions are grouped by the subsystem or pathway that their identifiers have in BiGG, VMH, KEGG or MetaCyc, so a group may be only a fragment of its pathway.

- H(+) + (7,8-dihydropterin-6-yl)methyl diphosphate + AMP <=> ATP + 6-hydroxymethyl-7,8-dihydropterin in the generic compartment 1. mnxr145237 (EC 2.7.6.3), encoded by folK;aq_162.
- (6S)-10-formyltetrahydrofolate + H(+) <=> 5,10-methenyltetrahydrofolate + H2O in the generic compartment 1. mnxr188454 (EC 1.5.1.15, 3.5.4.9), encoded by folD;aq_1898.
- (6R)-5,10-methylene-5,6,7,8-tetrahydrofolate + NADP(+) <=> 5,10-methenyltetrahydrofolate + NADPH in the generic compartment 1. mnxr188456 (EC 1.5.1.15, 1.5.1.5), encoded by folD;aq_1898.

Genes: folK;aq_162, folD;aq_1898

Subsystem: Folate Metabolism